AGORA2 Lactococcus lactis subsp cremoris A76: Peptide metabolism
Organism: Lactococcus lactis subsp cremoris A76
18 reactions and 2 genes.
Reactions are grouped by the subsystem they have in other AGORA2 strains.

1. Hydrolysis of L-alanyl-L-aspartate, EC 3.4.11.23
   L-alanyl-L-aspartate + Water <=> L-alanine + L-aspartate  (cytoplasm)
   Genes: LLH_RS09355 or LLH_RS08945

2. Hydrolysis of L-alanyl-L-glutamine, EC 3.4.11.23
   L-alanyl-L-glutamine + Water <=> L-alanine + L-glutamine  (cytoplasm)
   Genes: LLH_RS09355 or LLH_RS08945

3. Hydrolysis of L-alanyl-L-glutamate, EC 3.4.11.23
   L-alanyl-L-glutamate + Water <=> L-alanine + L-glutamate  (cytoplasm)
   Genes: LLH_RS09355 or LLH_RS08945

4. Hydrolysis of L-alanylglycine, EC 3.4.11.23
   L-alanylglycine + Water <=> L-alanine + Glycine  (cytoplasm)
   Genes: LLH_RS09355 or LLH_RS08945

5. Hydrolysis of L-alanyl-L-histidine, EC 3.4.11.23
   L-alanyl-L-histidine + Water <=> L-alanine + L-histidine  (cytoplasm)
   Genes: LLH_RS09355 or LLH_RS08945

6. Hydrolysis of L-alanyl-L-leucine, EC 3.4.11.23
   L-alanyl-L-leucine + Water <=> L-alanine + L-leucine  (cytoplasm)
   Genes: LLH_RS09355 or LLH_RS08945

7. Hydrolysis of L-alanyl-L-threonine, EC 3.4.11.23
   L-alanyl-L-threonine + Water <=> L-alanine + L-threonine  (cytoplasm)
   Genes: LLH_RS09355 or LLH_RS08945

8. Hydrolysis of L-methionyl-L-alanine, EC 3.4.11.23
   Water + L-methionyl-L-alanine <=> L-alanine + L-methionine  (cytoplasm)
   Genes: LLH_RS09355 or LLH_RS08945

9. Hydrolysis of Glycyl-L-methionine, EC 3.4.11.23
   Glycyl-L-methionine + Water <=> Glycine + L-methionine  (cytoplasm)
   Genes: LLH_RS09355 or LLH_RS08945

10. Hydrolysis of Glycyl-L-asparagine, EC 3.4.11.23
   Glycyl-L-asparagine + Water <=> L-asparagine + Glycine  (cytoplasm)
   Genes: LLH_RS09355 or LLH_RS08945

11. Hydrolysis of Glycyl-L-aspartate, EC 3.4.11.23
   Glycyl-L-aspartate + Water <=> L-aspartate + Glycine  (cytoplasm)
   Genes: LLH_RS09355 or LLH_RS08945

12. Hydrolysis of Glycyl-L-glutamine, EC 3.4.11.23
   Glycyl-L-glutamine + Water <=> L-glutamine + Glycine  (cytoplasm)
   Genes: LLH_RS09355 or LLH_RS08945

13. Hydrolysis of Glycyl-L-glutamate, EC 3.4.11.23
   Glycyl-L-glutamate + Water <=> L-glutamate + Glycine  (cytoplasm)
   Genes: LLH_RS09355 or LLH_RS08945

14. Hydrolysis of Glycylleucine, EC 3.4.11.2
   Glycylleucine + Water <=> Glycine + L-leucine  (cytoplasm)
   Genes: LLH_RS09355 or LLH_RS08945

15. Hydrolysis of Glycylphenylalanine, EC 3.4.11.2
   Glycylphenylalanine + Water <=> Glycine + L-phenylalanine  (cytoplasm)
   Genes: LLH_RS09355 or LLH_RS08945

16. Hydrolysis of Prolylglycine, EC 3.4.13.18
   Glycylproline + Water <=> Glycine + L-proline  (cytoplasm)
   Genes: LLH_RS09355 or LLH_RS08945

17. Hydrolysis of Glycyl-L-tyrosine, EC 3.4.11.23
   Glycyl-L-tyrosine + Water <=> Glycine + L-tyrosine  (cytoplasm)
   Genes: LLH_RS09355 or LLH_RS08945

18. Gly-Cys aminopeptidase
   Gly-Cys + Water => L-cysteine + Glycine  (cytoplasm)
   Genes: LLH_RS09355 or LLH_RS08945